One subsystem of 4F10 (sirno/niche_expansion_data), a genome-scale metabolic model of an organism or community that the file does not name: 16 reactions and 19 genes.
The model file names no subsystems; reactions are grouped by the subsystem or pathway that their identifiers have in BiGG, VMH, KEGG or MetaCyc, so a group may be only a fragment of its pathway.

- Allantoate + H2O <-> (-)-Ureidoglycolate + Urea in the cytosol. Allantoate amidinohydrolase  reversible (EC 3.5.3.4), encoded by SEED_fig_6666666_336700_peg_1381.
- ATP + Alpha-D-Ribose 5-phosphate <-> AMP + H+ + 5-Phospho-alpha-D-ribose 1-diphosphate in the cytosol. Phosphoribosylpyrophosphate synthetase (EC 2.7.6.1), encoded by SEED_fig_6666666_336700_peg_97.
- ATP + 5-Phospho-alpha-D-ribose 1-diphosphate -> Diphosphate + 1-(5-Phosphoribosyl)-ATP in the cytosol. ATP phosphoribosyltransferase (EC 2.4.2.17), encoded by SEED_fig_6666666_336700_peg_130.
- H2O + 1-(5-Phosphoribosyl)-ATP -> H+ + Diphosphate + 1-(5-Phosphoribosyl)-AMP in the cytosol. Phosphoribosyl-ATP pyrophosphatase (EC 3.6.1.31), encoded by SEED_fig_6666666_336700_peg_2000 or SEED_fig_6666666_336700_peg_2615.
- H2O + 1-(5-Phosphoribosyl)-AMP -> 1-(5-Phosphoribosyl)-5-[(5-phosphoribosylamino)methylideneamino]imidazole-4-carboxamide in the cytosol. Phosphoribosyl-AMP cyclohydrolase (EC 3.5.4.19), encoded by SEED_fig_6666666_336700_peg_2615.
- 1-(5-Phosphoribosyl)-5-[(5-phosphoribosylamino)methylideneamino]imidazole-4-carboxamide <-> 5-[(5-phospho-1-deoxyribulos-1-ylamino)methylideneamino]-1-(5-phosphoribosyl)imidazole-4-carboxamide in the cytosol. 1-(5-phosphoribosyl)-5-[(5-phosphoribosylamino)methylideneamino)imidazole-4-carboxamide isomerase (EC 5.3.1.16), encoded by SEED_fig_6666666_336700_peg_1997.
- L-Glutamine + 5-[(5-phospho-1-deoxyribulos-1-ylamino)methylideneamino]-1-(5-phosphoribosyl)imidazole-4-carboxamide -> 5-Amino-1-(5-Phospho-D-ribosyl)imidazole-4-carboxamide + D-erythro-1-(Imidazol-4-yl)glycerol 3-phosphate + L-Glutamate + H+ in the cytosol. Imidazole-glycerol-3-phosphate synthase (EC 4.1.3.-), encoded by SEED_fig_6666666_336700_peg_1991 or (SEED_fig_6666666_336700_peg_1991 and SEED_fig_6666666_336700_peg_1999).
- D-erythro-1-(Imidazol-4-yl)glycerol 3-phosphate -> H2O + 3-(Imidazol-4-yl)-2-oxopropyl phosphate in the cytosol. Imidazoleglycerol-phosphate dehydratase (EC 4.2.1.19), encoded by SEED_fig_6666666_336700_peg_1990.
- L-Glutamate + 3-(Imidazol-4-yl)-2-oxopropyl phosphate -> 2-Oxoglutarate + L-Histidinol phosphate in the cytosol. Histidinol-phosphate transaminase (EC 2.6.1.9), encoded by SEED_fig_6666666_336700_peg_114 or SEED_fig_6666666_336700_peg_3165.
- H2O + L-Histidinol phosphate -> L-Histidinol + Phosphate in the cytosol. Histidinol-phosphatase (EC 3.1.3.15), encoded by SEED_fig_6666666_336700_peg_1615.
- H2O + L-Histidinol + 2 NAD+ -> 3 H+ + L-Histidine + 2 NADH in the cytosol. Histidinol dehydrogenase (EC 1.1.1.23), encoded by SEED_fig_6666666_336700_peg_3060 or SEED_fig_6666666_336700_peg_3797.
- L-Histidine -> Ammonium + Urocanate in the cytosol. Histidase r (EC 4.3.1.3), encoded by SEED_fig_6666666_336700_peg_3177.
- H2O + Urocanate -> 4-Imidazolone-5-propanoate in the cytosol. Urocanase (EC 4.2.1.49), encoded by SEED_fig_6666666_336700_peg_3175.
- H2O + 4-Imidazolone-5-propanoate -> H+ + N-Formimidoyl-L-glutamate in the cytosol. Imidazolonepropionase (EC 3.5.2.7), encoded by SEED_fig_6666666_336700_peg_3178.
- 2 H+ + H2O + N-Formimidoyl-L-glutamate -> Ammonia + N-Formyl-L-glutamate in the cytosol. FORGLUIH (EC 3.5.3.13), encoded by SEED_fig_6666666_336700_peg_3179.
- H2O + N-Formyl-L-glutamate -> Formate + L-Glutamate + 2 H+ in the cytosol. N-Formyl-L-glutamate amidohydrolase (EC 3.5.1.68), encoded by SEED_fig_6666666_336700_peg_3176.

Subsystem: Histidine metabolism